CS_bin_18_pep (JianfengLiu1/Biohydrogen_GEMs_iMeta), a genome-scale metabolic model of an organism or community that the file does not name: subsystems with one or two reactions
The model file names no subsystems; reactions are grouped by the subsystem or pathway that their identifiers have in BiGG, VMH, KEGG or MetaCyc, so a group may be only a fragment of its pathway.

Pantothenate and CoA biosynthesis
1. 2-dehydropantoate formaldehyde-lyase (3-methyl-2-oxobutanoate-forming) (2DHPFALDL), EC 2.1.2.11, 4.1.2.12
   2-Dehydropantoate ⇌ 3-Methyl-2-oxobutanoate + Formaldehyde  (cytosol)
   Genes: CS_bin_18_GM002074

Ubiquinone and other terpenoid-quinone biosynthesis
1. 2 succinyl 6 hydroxy 2 4 cyclohexadiene 1 carboxylate synthase (2S6HCCi), EC 2.2.1.9, 2.5.1.64, 4.1.1.71, 4.1.3.-, 4.2.99.20
   2-Oxoglutarate + H+ + Isochorismate ⇌ 2-Succinyl-6-hydroxy-2,4-cyclohexadiene-1-carboxylate + CO2 + Pyruvate  (cytosol)

Urea cycle and metabolism of amino groups
1. 4-Aminobutyraldehyde:NAD+ oxidoreductase (4ABUTD), EC 1.2.1.3
   4-Aminobutanal + H2O + Nicotinamide adenine dinucleotide phosphate ⇌ 4-Aminobutanoate + 2 H+ + Nicotinamide adenine dinucleotide phosphate - reduced  (cytosol)

Pentose and glucuronate interconversions
1. Alpha-N-arabinofuranosidase (ABFA)
   Alpha-L-Arabinan (3 subunits) + 2 H2O → 3 L-Arabinose  (extracellular space)
   Genes: CS_bin_18_GM001380
2. D-ribulokinase (D-ribulose) (RBK_Dr), EC 2.7.1.16, 2.7.1.47
   ATP + D-Ribulose → ADP + H+ + D-Ribulose 5-phosphate  (cytosol)
   Genes: CS_bin_18_GM000750

Membrane Lipid Metabolism
1. Acetyl-CoA carboxylase (ACCOAC), EC 6.4.1.2
   Acetyl-CoA + ATP + Bicarbonate → ADP + H+ + Malonyl CoA + Phosphate  (cytosol)
   Genes: CS_bin_18_GM000979 or CS_bin_18_GM002041 or (CS_bin_18_GM000979 and CS_bin_18_GM000980) or (CS_bin_18_GM000979 and CS_bin_18_GM002041) or (CS_bin_18_GM000980 and CS_bin_18_GM002041) or (CS_bin_18_GM000979 and CS_bin_18_GM000980 and CS_bin_18_GM002041)

Energy Production and Conversion
1. Acetolactate synthase (ACLS_a), EC 2.2.1.6
   H+ + Pyruvate + Thiamine diphosphate → CO2 + Hydroxy ethyl Thiamin diphosphate  (cytosol)
   Genes: CS_bin_18_GM000434

Alternate Carbon, Butanediol Metabolism
1. Acetoin dehydrogenase (ACTD2)
   R Acetoin + Coenzyme A + Nicotinamide adenine dinucleotide → Acetaldehyde + Acetyl-CoA + H+ + Nicotinamide adenine dinucleotide - reduced  (cytosol)
   Genes: (CS_bin_18_GM000434 and CS_bin_18_GM001303) or (CS_bin_18_GM000434 and CS_bin_18_GM000629 and CS_bin_18_GM001303)

Nucleotides and nucleic acids
1. Deoxycytidine kinase (ADADir), EC 2.7.1.145, 2.7.1.213, 2.7.1.74
   ATP + Deoxycytidine → ADP + DCMP + H+  (cytosol)
2. Phosphoribosylformylglycinamidine synthase (PRFGS_1), EC 6.3.5.3
   ATP + N2-Formyl-N1-(5-phospho-D-ribosyl)glycinamide + L-Glutamine + H2O → ADP + 2-(Formamido)-N1-(5-phospho-D-ribosyl)acetamidine + L-Glutamate + 2 H+ + Phosphate  (cytosol)

Nucleotides
1. Adenylate kinase (d form) (ADKd)
   DAMP + DATP ⇌ 2 DADP  (cytosol)
   Genes: CS_bin_18_GM002165
2. Sulfate adenylyltransferase (SADT), EC 2.7.7.4
   ATP + H+ + Sulfate → Adenosine 5'-phosphosulfate + Diphosphate  (cytosol)
   Genes: CS_bin_18_GM000184

Glycerolipid metabolism
1. Alcohol dehydrogenase  glycerol  NADP (ALCD19y), EC 1.1.1.2, 1.1.1.21, 1.1.1.372, 1.1.1.72
   D-Glyceraldehyde + H+ + Nicotinamide adenine dinucleotide phosphate - reduced ⇌ Glycerol + Nicotinamide adenine dinucleotide phosphate  (cytosol)
   Genes: CS_bin_18_GM001049
2. Dihydroxyacetone kinase (DHAK), EC 2.7.1.29
   ATP + Dihydroxyacetone → ADP + Dihydroxyacetone phosphate + H+  (cytosol)

Lipid Metabolism
1. Alkaline phosphatase (ALKP_1)
   Dihydroxyacetone phosphate + H2O → Dihydroxyacetone + Phosphate  (cytosol)
   Genes: CS_bin_18_GM000542
2. NAD diphosphatase, peroxisomal (NADDPp_1)
   H2O + Nicotinamide adenine dinucleotide ⇌ AMP + NMN + 2 H+  (cytosol)
   Genes: CS_bin_18_GM002052

Vitamin B12 and protoheme metabolism
1. SAMU3
   S-Adenosyl-L-methionine + 7 H+ + Uroporphyrinogen III → S-Adenosyl-L-homocysteine + Precorrin-1  (cytosol)
   Genes: CS_bin_18_GM000108
2. ALMPC
   S-Adenosyl-L-methionine + Precorrin-1 → S-Adenosyl-L-homocysteine + Dihydrosirohydrochlorin + 8 H+  (cytosol)
   Genes: CS_bin_18_GM000108

Phenylalanine, tyrosine and tryptophan biosynthesis
1. Anthranilate synthase 2 (ANS2), EC 4.1.3.27
   Chorismate + Ammonium → Anthranilate + H2O + H+ + Pyruvate  (cytosol)

Cofactor and Prosthetic Group Biosynthesis, Pantothenate and CoA Biosynthesis
1. ATP:pantetheine-4'-phosphate adenylyltransferase (APPAT), EC 2.7.7.3
   ATP + H+ + Pantetheine 4'-phosphate → Dephospho-CoA + Diphosphate  (cytosol)
   Genes: CS_bin_18_GM002132

Sulfur metabolism
1. Adenosine 5'-phosphosulfate reductase; (APSR), EC 1.8.4.10
   Adenosine 5'-phosphosulfate + Reduced thioredoxin → AMP + 2 H+ + Sulfite + Oxidized thioredoxin  (cytosol)
   Genes: CS_bin_18_GM001612

Nicotinate and nicotinamide metabolism
1. L-aspartate oxidase (ASPO2), EC 1.4.1.21
   L-Aspartate + Nicotinamide adenine dinucleotide → 2 H+ + Iminoaspartate + Nicotinamide adenine dinucleotide - reduced  (cytosol)
   Genes: CS_bin_18_GM001085
2. NAPRTase (rev) (NAPRT), EC 2.4.2.11
   H+ + Nicotinate + 5-Phospho-alpha-D-ribose 1-diphosphate ⇌ Nicotinate D-ribonucleotide + Diphosphate  (cytosol)
   Genes: CS_bin_18_GM001424

Cell Envelope Biosynthesis, Cellulose Metabolism
1. Cellulose synthase  UDP forming (CELLS)
   H2O [cytosol] + 4 UDPglucose [cytosol] → Cellulose (n=4 repeating units) [periplasm] + 4 H+ [cytosol] + 4 UDP [cytosol]

Cellulose Metabolism
1. Cellobiose phosphorylase (CEPA), EC 2.4.1.20
   Cellobiose + Phosphate ⇌ D-Glucose 1-phosphate + D-Glucose  (cytosol)
   Genes: CS_bin_18_GM002221

Carbon metabolism
1. MNXR26399 (COCO2)
   Carbon monoxide + 2 Oxidized ferredoxin + H2O ⇌ CO2 + 2 Reduced ferredoxin + 2 H+  (cytosol)

Membrane bioenergetics
1. Menaquinol oxidase  71 protons (CYTB_B2)
   2 H+ [cytosol] + Menaquinol 7 [cytosol] + 0.5 O2 [cytosol] → H2O [cytosol] + 2 H+ [extracellular space] + Menaquinone 7 [cytosol]
   Genes: CS_bin_18_GM001890

Folate biosynthesis
1. DACL
   4-aminobenzoate-glutamate + H2O + H+ ⇌ 4-Aminobenzoate + D-Glutamate  (cytosol)
   Genes: CS_bin_18_GM002014
2. PABB, EC 2.6.1.85
   Chorismate + Ammonium → 4-amino-4-deoxychorismate + H2O  (cytosol)

Riboflavin metabolism
1. GTP cyclohydrolase II (GTPCII)
   GTP + 3 H2O → 2 5 Diamino 6 hydroxy 4 5 phosphoribosylamino pyrimidine + Formate + 2 H+ + Diphosphate  (cytosol)
   Genes: CS_bin_18_GM001284
2. Diaminohydroxyphosphoribosylaminopyrimidine deaminase (DHPPDA)
   2 5 Diamino 6 hydroxy 4 5 phosphoribosylamino pyrimidine + H2O + H+ → 5-Amino-6-(5'-phosphoribosylamino)uracil + Ammonium  (cytosol)
   Genes: CS_bin_18_GM001286

Alternate Carbon and Nitrogen source, D Amino acids Metabolism
1. Cysteine racemase (DLCYSR)
   L-Cysteine ⇌ D-Cysteine  (cytosol)

Fatty Acid Degradation
1. Fatty acid  CoA ligase  tetradecanoate (FACOAL140)
   ATP + Coenzyme A + Tetradecanoate (n-C14:0) → AMP + Diphosphate + Tetradecanoyl-CoA (n-C14:0CoA)  (cytosol)
   Genes: CS_bin_18_GM001030

Beta oxidation of unsaturated fatty acids
1. FAD_14
   Coenzyme A + Flavin adenine dinucleotide oxidized + H2O + Nicotinamide adenine dinucleotide + Octadecenoyl-CoA (n-C18:1CoA) → Acetyl-CoA + Flavin adenine dinucleotide reduced + H+ + Hexadecenoyl-CoA (n-C16:1CoA) + Nicotinamide adenine dinucleotide - reduced  (cytosol)

Transport, solvent extrusion
1. Formaldehyde extrusion pump (FALDep)
   Formaldehyde [cytosol] + H+ [periplasm] → Formaldehyde [extracellular space] + H+ [cytosol]
   Genes: CS_bin_18_GM000510

Iron uptake and metabolism
1. Ferripyoverdine complex formation  P putida KT2440 specific (FE3PYOVDL2)
   Iron (Fe3+) + Pyoverdine P putida specific ⇌ Ferrypyoverdine P putida KT2440 specific  (extracellular space)
   Genes: none (spontaneous)

Galactose metabolism
1. Galactose 1 phosphate uridylyltransferase (GALT), EC 2.7.7.10, 2.7.7.64
   Alpha-D-Galactose 1-phosphate + H+ + UTP ⇌ Diphosphate + UDPgalactose  (cytosol)
   Genes: CS_bin_18_GM001230
2. IT6PT
   ITP + D-Tagatose 6-phosphate → H+ + IDP + D-Tagatose 1,6-biphosphate  (cytosol)
   Genes: CS_bin_18_GM002108

Glycine, serine and threonine metabolism
1. Glycine-cleavage complex (GCCa), EC 1.4.4.2
   Glycine + H+ + Lipoylprotein S2X → S Aminomethyldihydrolipoylprotein CH6NS2X + CO2  (cytosol)
   Genes: CS_bin_18_GM001896 and CS_bin_18_GM001897
2. 2-Oxobutanoate dehydrogenase, cytosolic (OBDHc)
   2-Oxobutanoate + Coenzyme A + Nicotinamide adenine dinucleotide → CO2 + Nicotinamide adenine dinucleotide - reduced + Propanoyl-CoA  (cytosol)
   Genes: CS_bin_18_GM002079

Carbohydrates and related molecules
1. Glyoxalate carboligase (GLXCBL), EC 4.1.1.47
   2 Glyoxylate + H+ → 2 Hydroxy 3 oxopropanoate + CO2  (cytosol)
2. 2 hydroxy 3 oxopropionate reductase  NAD (HOXPRx), EC 1.1.1.60
   (R)-Glycerate + Nicotinamide adenine dinucleotide ⇌ 2 Hydroxy 3 oxopropanoate + H+ + Nicotinamide adenine dinucleotide - reduced  (cytosol)
   Genes: CS_bin_18_GM000837

Methylglyoxal Metabolism
1. Methylglyoxal synthase (MGSA), EC 4.2.3.3
   Dihydroxyacetone phosphate → Methylglyoxal + Phosphate  (cytosol)
   Genes: none (spontaneous)
2. Glyoxalase III (GLYOX3), EC 4.2.1.130
   H2O + Methylglyoxal → H+ + D-Lactate  (cytosol)

Nitrite metabolism
1. Hydroxylamine reductase (HAMR), EC 1.7.1.10, 1.7.99.1
   2 H+ + Hydroxylamine + Nicotinamide adenine dinucleotide - reduced ⇌ H2O + Nicotinamide adenine dinucleotide + Ammonium  (cytosol)
   Genes: CS_bin_18_GM000604

Sulfite metabolism
1. 3-Mercaptopyruvate:Cyanide Sulfurtransferase (HMR_6515)
   Mercaptopyruvate + Sulfite → Pyruvate + Thiosulfate  (cytosol)

Citrate cycle (TCA cycle)
1. Isocitrate dehydrogenase (NAD) (ICDHx), EC 1.1.1.286, 1.1.1.41
   Isocitrate + Nicotinamide adenine dinucleotide ⇌ 2-Oxoglutarate + CO2 + Nicotinamide adenine dinucleotide - reduced  (cytosol)
   Genes: CS_bin_18_GM001768

Lipids
1. B-ketoacyl synthetase (n-C14:0) (KAS2), EC 2.3.1.41
   Acetyl-CoA + 17 H+ + 6 Malonyl CoA + 12 Nicotinamide adenine dinucleotide phosphate - reduced → 6 CO2 + 7 Coenzyme A + 5 H2O + 12 Nicotinamide adenine dinucleotide phosphate + Tetradecanoate (n-C14:0)  (cytosol)
   Genes: (CS_bin_18_GM002122 and CS_bin_18_GM002124 and CS_bin_18_GM002125 and CS_bin_18_GM002126) or (CS_bin_18_GM002122 and CS_bin_18_GM002124 and CS_bin_18_GM002125 and CS_bin_18_GM002315)

Fatty acid elongation
1. B-ketoacyl synthetase (palmitate, n-C16:0) (KAS8), EC 2.3.1.41, 2.3.1.85
   Acetyl-CoA + 20 H+ + 7 Malonyl CoA + 14 Nicotinamide adenine dinucleotide phosphate - reduced → 7 CO2 + 8 Coenzyme A + 6 H2O + Hexadecanoate (n-C16:0) + 14 Nicotinamide adenine dinucleotide phosphate  (cytosol)
   Genes: (CS_bin_18_GM002122 and CS_bin_18_GM002124 and CS_bin_18_GM002125) or (CS_bin_18_GM002122 and CS_bin_18_GM002124 and CS_bin_18_GM002125 and CS_bin_18_GM002315)

Starch and sucrose metabolism
1. MNXR86162 (PEPA)
   Maltose + Phosphate → H2O + Maltose 6'-phosphate  (cytosol)
   Genes: CS_bin_18_GM002137
2. Maltose 6  phosphate glucosidase (MAL6PG), EC 3.2.1.122
   H2O + Maltose 6'-phosphate ⇌ D-Glucose 6-phosphate + D-Glucose  (cytosol)

Alternate Carbon
1. Manose epimerase (MANE)
   D-Mannose ⇌ D-Glucose  (cytosol)

Terpenoid backbone biosynthesis
1. MECDPDH4E
   2-C-methyl-D-erythritol 2,4-cyclodiphosphate + Reduced ferredoxin + H+ ⇌ Oxidized ferredoxin + 1-hydroxy-2-methyl-2-(E)-butenyl 4-diphosphate + H2O  (cytosol)
   Genes: CS_bin_18_GM000923

Cysteine and methionine metabolism
1. METRR
   L-Methionine ⇌ D-Methionine  (cytosol)

Vitamins and Cofactor Biosynthesis
1. 5,10-methylenetetrahydrofolate reductase (FADH2) (MTHFR), EC 1.7.99.5
   Flavin adenine dinucleotide reduced + H+ + 5,10-Methylenetetrahydrofolate → 5-Methyltetrahydrofolate + Flavin adenine dinucleotide oxidized  (cytosol)
   Genes: CS_bin_18_GM000140 or CS_bin_18_GM001878
2. Phosphopantothenate-cysteine ligase (PPNCL), EC 6.3.2.5
   D-4'-Phosphopantothenate + CTP + L-Cysteine → N-((R)-4-Phosphopantothenoyl)-L-cysteine + CDP + H+ + Phosphate  (cytosol)
   Genes: CS_bin_18_GM000704

Oxidoreduction of electron transfer metabolites
1. NADH dehydrogenase (ubiquinone-8 & 3.5 protons) (NADH6), EC 1.6.5.3
   4.5 H+ [cytosol] + Nicotinamide adenine dinucleotide - reduced [cytosol] + Ubiquinone-8 [cytosol] → 3.5 H+ [extracellular space] + Nicotinamide adenine dinucleotide [cytosol] + Ubiquinol-8 [cytosol]
   Genes: CS_bin_18_GM001411 and CS_bin_18_GM001414

Other
1. Ammomnium proton dissociation (NH3c)
   H+ + Ammonia ⇌ Ammonium  (cytosol)
   Genes: none (spontaneous)

Biomass and maintenance functions
1. Nucleoside-triphosphatase (ATP) (NTP1), EC 3.6.1.15, 3.6.1.3, 3.6.1.5, 3.6.1.8, 3.6.3.1, 3.6.3.10, 3.6.3.11, 3.6.3.12, 3.6.3.14, 3.6.3.15, 3.6.3.16, 3.6.3.17, 3.6.3.18, 3.6.3.19, 3.6.3.2, 3.6.3.20, 3.6.3.21, 3.6.3.22, 3.6.3.23, 3.6.3.24, 3.6.3.25, 3.6.3.26, 3.6.3.27, 3.6.3.28, 3.6.3.29, 3.6.3.3, 3.6.3.30, 3.6.3.31, 3.6.3.32, 3.6.3.33, 3.6.3.34, 3.6.3.35, 3.6.3.36, 3.6.3.37, 3.6.3.38, 3.6.3.39, 3.6.3.4, 3.6.3.40, 3.6.3.41, 3.6.3.42, 3.6.3.43, 3.6.3.44, 3.6.3.46, 3.6.3.47, 3.6.3.48, 3.6.3.49, 3.6.3.5, 3.6.3.50, 3.6.3.51, 3.6.3.52, 3.6.3.53, 3.6.3.54, 3.6.3.6, 3.6.3.7, 3.6.3.8, 3.6.3.9, 3.6.4.1, 3.6.4.10, 3.6.4.11, 3.6.4.12, 3.6.4.13, 3.6.4.2, 3.6.4.3, 3.6.4.4, 3.6.4.5, 3.6.4.6, 3.6.4.7, 3.6.4.8, 3.6.4.9
   ATP + H2O → ADP + H+ + Phosphate  (cytosol)
   Genes: CS_bin_18_GM001388 or CS_bin_18_GM002241
2. ATP maintenance requirement (ATPM), EC 3.6.1.15, 3.6.1.3, 3.6.1.5
   ATP + H2O → ADP + H+ + Phosphate  (cytosol)

Nitrogen metabolism
1. Nitrite Reductase (Ubiquinole-8, periplasm) (NTRIR3pp)
   2 H+ [periplasm] + Nitrite [periplasm] + 3 Ubiquinol-8 [cytosol] → 2 H2O [periplasm] + Ammonium [periplasm] + 3 Ubiquinone-8 [cytosol]
   Genes: CS_bin_18_GM000255
2. Nitrite Reductase (Menaquinole-8, periplasm) (NTRIR4pp)
   2 H+ [periplasm] + 3 Menaquinol 8 [cytosol] + Nitrite [periplasm] → 2 H2O [periplasm] + 3 Menaquinone 8 [cytosol] + Ammonium [periplasm]
   Genes: CS_bin_18_GM000255

Valine, leucine and isoleucine degradation
1. 2-oxoisovalerate dehydrogenase (acylating; 4-methyl-2-oxopentaoate) (OIVD1r), EC 1.2.1.25
   4-Methyl-2-oxopentanoate + Coenzyme A + Nicotinamide adenine dinucleotide ⇌ CO2 + Isovaleryl-CoA + Nicotinamide adenine dinucleotide - reduced  (cytosol)
   Genes: CS_bin_18_GM002079 or (CS_bin_18_GM000434 and CS_bin_18_GM000629)

Vitamin B6 metabolism
1. P52O
   2-Oxoglutarate + Pyridoxamine 5'-phosphate → D-Glutamate + Pyridoxal 5'-phosphate  (cytosol)

Gluconeogenesis
1. Pyruvate dehydrogenase (lipoamide) (PDHa), EC 1.2.4.1
   H+ + Lipoamide + Pyruvate → S-Acetyldihydrolipoamide + CO2  (cytosol)
   Genes: CS_bin_18_GM002079
2. Pyruvate dehydrogenase (dihydrolipoamide) reversible (PDHbr), EC 2.3.1.12, 2.3.1.168
   S-Acetyldihydrolipoamide + Coenzyme A ⇌ Acetyl-CoA + Dihydrolipoamide  (cytosol)

TCA cycle
1. Pyruvate dehydrogenase (dihydrolipoamide dehydrogenase) reversible (PDHcr), EC 1.8.1.4
   Dihydrolipoamide + Nicotinamide adenine dinucleotide → H+ + Lipoamide + Nicotinamide adenine dinucleotide - reduced  (cytosol)
   Genes: CS_bin_18_GM002079

Calvin cycle/Pentose phosphate pathway
1. Phosphoketolase (fructose-6-phosphate utilizing) (PKETF)
   D-Fructose 6-phosphate + Phosphate → Acetyl phosphate + D-Erythrose 4-phosphate + H2O  (cytosol)
   Genes: CS_bin_18_GM001324

CoA Biosynthesis
1. 4'-Phosphopantothenate:L-cysteine ligase (PPNCL3), EC 6.3.2.5
   D-4'-Phosphopantothenate + ATP + L-Cysteine → N-((R)-4-Phosphopantothenoyl)-L-cysteine + AMP + H+ + Diphosphate  (cytosol)
   Genes: CS_bin_18_GM000704

Purine metabolism (De novo)
1. Phosphoribosylamine---glycine ligase (PPRGL), EC 6.3.4.13
   ATP + Glycine + 5-Phospho-beta-D-ribosylamine ⇌ ADP + N1-(5-Phospho-D-ribosyl)glycinamide + H+ + Phosphate  (cytosol)
   Genes: CS_bin_18_GM000639

Translation
1. Pseudouridylate synthase (PSUDS)
   Alpha-D-Ribose 5-phosphate + Uracil → H2O + Pseudouridine 5 phosphate  (cytosol)
   Genes: CS_bin_18_GM002355

PEP-dependent transporter
1. D-sorbitol transport via PEP:Pyr PTS (SBTpts)
   Phosphoenolpyruvate [cytosol] + D-Sorbitol [extracellular space] → Pyruvate [cytosol] + D-Sorbitol 6-phosphate [cytosol]

Redox Metabolism
1. MNXR84814 (SIRA2)
   6 Reduced ferredoxin + 8 H+ + Sulfite → 6 Oxidized ferredoxin + 3 H2O + Hydrogen sulfide  (cytosol)

FUM transport
1. Succinate:fumarate antiporter (SUCFUMt)
   Fumarate [extracellular space] + Succinate [cytosol] ⇌ Fumarate [cytosol] + Succinate [extracellular space]

Tryptophan metabolism
1. Tryptophan transaminase (TRPTA), EC 2.6.1.27
   2-Oxoglutarate + L-Tryptophan ⇌ L-Glutamate + Indolepyruvate  (cytosol)
   Genes: CS_bin_18_GM001094

Aminosugar metabolism
1. UDP-N-acetyl-D-glucosamine 2-epimerase (Hydrolysis) (UAG2EMA), EC 3.2.1.183, 5.1.3.14, 5.1.3.7
   H2O + UDP-N-acetyl-D-glucosamine ⇌ N-Acetyl-D-mannosamine + H+ + UDP  (cytosol)
   Genes: CS_bin_18_GM000536
2. UDP-N-acetylglucosamine 4-epimerase (UAG4Ei), EC 5.1.3.2, 5.1.3.7
   UDP-N-acetyl-D-glucosamine ⇌ UDP-N-acetyl-D-galactosamine  (cytosol)

Cell Wall/Membrane/Envelope Metabolism
1. UDP-N-acetylglucosamine diphosphorylase (UAGDP_1)
   N-Acetyl-D-glucosamine 1-phosphate + UTP + H+ → Diphosphate + UDP-N-acetyl-D-glucosamine  (cytosol)
   Genes: CS_bin_18_GM002380
2. UDP-N-acetylglucosamine 1-carboxyvinyltransferase (UAGCVT_1)
   Phosphoenolpyruvate + UDP-N-acetyl-D-glucosamine → Phosphate + UDP-N-acetyl-3-O-(1-carboxyvinyl)-D-glucosamine  (cytosol)
   Genes: CS_bin_18_GM001362

Xylan Metabolism
1. Xylanase (endo-acting) (extracellular) (XYLe)
   H2O + Xylan (8 backbone units, 2 glcur side chain) → 2 Xylan (4 backbone units, 1 glcur side chain)  (extracellular space)
   Genes: CS_bin_18_GM002228

Channel-type facilitator
1. Cation Diffusion Facilitator (Cdf) Tcdb:2.A.4.2.3 (r2465_1)
   Zinc [extracellular space] → Zinc [cytosol]
   Genes: CS_bin_18_GM001248 or CS_bin_18_GM002025

Amino acid metabolism: Cysteine and Methionine metabolism
1. L-serine hydro-lyase (adding hydrogen sulfide, L-cysteine-forming) (SHL_c)
   Hydrogen sulfide + H+ + L-Serine → L-Cysteine + H2O  (cytosol)